AGORA2 Escherichia coli P0299917 2: Nucleotide interconversion
Organism: Escherichia coli P0299917 2
77 reactions and 48 genes.

1. 2,3-Cyclic UMP 3-nucleotidohydrolase (23PDE2), EC 3.1.4.16
   2,3-cyclic UMP(1-) + H2O -> 3-UMP(2-) + H+  (cytosol)
   Genes: ECP02999172_RS23950
   MetaNetX MNXR34

2. 2,3-Cyclic CMP 3-nucleotidohydrolase (23PDE4), EC 3.1.4.16
   2,3-Cyclic CMP + H2O -> 3-cmp + H+  (cytosol)
   Genes: ECP02999172_RS23950
   MetaNetX MNXR35

3. 2,3-Cyclic AMP 3-nucleotidohydrolase (23PDE7), EC 3.1.4.16
   2,3-Cyclic AMP + H2O -> 3-AMP(2-) + H+  (cytosol)
   Genes: ECP02999172_RS23950
   MetaNetX MNXR36

4. 2,3-Cyclic GMP 3-nucleotidohydrolase (23PDE9), EC 3.1.4.16
   2,3-Cyclic GMP + H2O -> 3-GMP + H+  (cytosol)
   Genes: ECP02999172_RS23950
   MetaNetX MNXR37

5. Adenylate Kinase (ADK1), EC 2.7.4.3
   AMP + ATP <-> 2 ADP  (cytosol)
   Genes: 1116048.3.538_17.peg
   Rhea 12976; KEGG R00127; MetaNetX MNXR95450

6. adenylate kinase (Inorganic triphosphate) (ADK2), EC 2.7.4.3
   AMP + triphosphate(5-) <-> ADP + Diphosphate  (cytosol)
   Genes: ECP02999172_RS02700
   MetaNetX MNXR480

7. Adentylate Kinase (GTP) (ADK3), EC 2.7.4.10, 2.7.4.4
   AMP + GTP <-> ADP + GDP  (cytosol)
   Genes: 1116048.3.538_17.peg
   MetaNetX MNXR95452

8. Adenylate Cyclase (ADNCYC), EC 4.6.1.1
   ATP -> 3,5-cyclic AMP(1-) + Diphosphate  (cytosol)
   Genes: (ECP02999172_RS17535 or ECP02999172_RS21430) or (ECP02999172_RS21430 or ECP02999172_RS17535)
   Rhea 15392; KEGG R00089; MetaNetX MNXR95444

9. ADPribose Diphosphatase (ADPRDP), EC 3.6.1.13
   ADPribose + H2O -> AMP + 2 H+ + alpha-D-Ribose 5-phosphate  (cytosol)
   Genes: ECP02999172_RS17430
   MetaNetX MNXR95480

10. AMP nucleosidase (AMPN), EC 3.2.2.4
   AMP + H2O -> Adenine + alpha-D-Ribose 5-phosphate  (cytosol)
   Genes: ECP02999172_RS11880
   MetaNetX MNXR68363

11. adenine deaminase (ADD), EC 3.5.4.2
   Adenine + H2O + H+ -> Hypoxanthine + Ammonium  (cytosol)
   Genes: ECP02999172_RS20670
   Rhea 23691; KEGG R01244; MetaNetX MNXR95443

12. hypoxanthine dehydrogenase (HXAND), EC 1.17.1.4
   H2O + Hypoxanthine + NAD+ -> H+ + NADH + Xanthine  (cytosol)
   Genes: ECP02999172_RS01440 or ECP02999172_RS16350 or ECP02999172_RS16355 or ECP02999172_RS16360
   Rhea 24673; KEGG R01768; MetaNetX MNXR100747

13. Purine-Nucleoside Phosphorylase (Xanthosine) (PUNP7), EC 2.4.2.-, 2.4.2.1
   phosphate + xanthosine <-> alpha-D-Ribose 1-phosphate + Xanthine  (cytosol)
   Genes: ECP02999172_RS25240 or ECP02999172_RS13995
   Rhea 27641; KEGG R02297; MetaNetX MNXR103349

14. Purine-Nucleoside Phosphorylase (Adenosine) (PUNP1), EC 2.4.2.1
   Adenosine + phosphate <-> Adenine + alpha-D-Ribose 1-phosphate  (cytosol)
   Genes: ECP02999172_RS25240 or ECP02999172_RS13995
   Rhea 27645; KEGG R01561; MetaNetX MNXR103343

15. Ap4A hydrolase (AP4AH), EC 3.6.1.41
   P(1),P(4)-bis(5-adenosyl) tetraphosphate(4-) + H2O -> 2 ADP + 2 H+  (cytosol)
   Genes: ECP02999172_RS00235
   MetaNetX MNXR734

16. 3, 5-Bisphosphate Nucleotidase (BPNT), EC 3.1.3.7, 3.1.3.97
   H2O + adenosine 3,5-bismonophosphate(4-) -> AMP + phosphate  (cytosol)
   Genes: ECP02999172_RS23955
   Rhea 10043; KEGG R00188; MetaNetX MNXR96321

17. ATPcytidine 5-Phosphotransferase (CYTDK1), EC 2.7.1.213, 2.7.1.48
   ATP + Cytidine -> ADP + CMP + H+  (cytosol)
   Genes: ECP02999172_RS12390
   Rhea 24677; KEGG R00513; MetaNetX MNXR97041

18. cytidine kinase (GTP) (CYTDK2), EC 2.7.1.213, 2.7.1.48
   Cytidine + GTP -> CMP + GDP + H+  (cytosol)
   Genes: ECP02999172_RS12390
   Rhea 28165; KEGG R00517; MetaNetX MNXR97042

19. Cytidylate Kinase (CMP) (CYTK1), EC 2.7.4.14, 2.7.4.25
   ATP + CMP <-> ADP + CDP  (cytosol)
   Genes: ECP02999172_RS05650
   Rhea 11603; KEGG R00512; MetaNetX MNXR97047

20. adenylate kinase (CTP) (ADK5)
   AMP + CTP <-> ADP + CDP  (cytosol)
   Genes: 1116048.3.538_17.peg

21. Nucleoside-Diphosphate Kinase (ATP:CDP) (NDPK3), EC 2.7.4.6
   ATP + CDP <-> ADP + CTP  (cytosol)
   Genes: ECP02999172_RS14540
   Rhea 25240; KEGG R00570; MetaNetX MNXR101936

22. dCTP deaminase (DCTPD2), EC 3.5.4.13
   CTP + H2O + H+ -> Ammonium + UTP  (cytosol)
   Genes: ECP02999172_RS12385
   MetaNetX MNXR82167

23. CTP Synthase (NH3) (CTPS1), EC 6.3.4.2
   ATP + Ammonium + UTP -> ADP + CTP + 2 H+ + phosphate  (cytosol)
   Genes: ECP02999172_RS15855
   Rhea 16600; KEGG R00571; MetaNetX MNXR96944

24. ribonucleoside-triphosphate reductase (CTP) (RNTR3), EC 1.17.4.2
   CTP + Reduced thioredoxin -> dCTP + H2O + Oxidized thioredoxin  (cytosol)
   Genes: ECP02999172_RS24065
   KEGG R02022; MetaNetX MNXR104076

25. adenylate kinase (dCTP) (ADK8)
   AMP + dCTP <-> ADP + dCDP  (cytosol)
   Genes: 1116048.3.538_17.peg

26. Cytidylate Kinase (dCMP) (CYTK2), EC 2.7.4.13, 2.7.4.14, 2.7.4.25
   ATP + dCMP <-> ADP + dCDP  (cytosol)
   Genes: ECP02999172_RS05650
   Rhea 25097; KEGG R01665; MetaNetX MNXR97053

27. Nucleoside-Diphosphate Kinase (ATP:dCDP) (NDPK7), EC 2.7.4.6
   ATP + dCDP <-> ADP + dCTP  (cytosol)
   Genes: ECP02999172_RS14540
   Rhea 27681; KEGG R02326; MetaNetX MNXR101939

28. dCTP deaminase (DCTPD), EC 3.5.4.13
   dCTP + H2O + H+ -> dUTP + Ammonium  (cytosol)
   Genes: ECP02999172_RS12385
   Rhea 22683; KEGG R02325; MetaNetX MNXR97201

29. adenylate kinase (dUTP) (ADK11)
   AMP + dUTP <-> ADP + dUDP  (cytosol)
   Genes: 1116048.3.538_17.peg

30. Nucleoside-Diphosphate Kinase (ATP:dUDP) (NDPK6), EC 2.7.4.6
   ATP + dUDP <-> ADP + dUTP  (cytosol)
   Genes: ECP02999172_RS14540
   Rhea 28585; KEGG R02331; MetaNetX MNXR101938

31. UTPcytidine 5-phosphotransferase (CYTDK4), EC 2.7.1.48
   Cytidine + UTP -> CMP + H+ + UDP  (cytosol)
   Genes: ECP02999172_RS12390
   MetaNetX MNXR73672

32. Nucleoside-Diphosphate Kinase (ATP:UDP) (NDPK2), EC 2.7.4.6
   ATP + UDP <-> ADP + UTP  (cytosol)
   Genes: 1116048.3.2850_16.peg
   Rhea 25101; KEGG R00156; MetaNetX MNXR101935

33. ribonucleoside-triphosphate reductase (UTP) (RNTR4), EC 1.17.4.2
   Reduced thioredoxin + UTP -> dUTP + H2O + Oxidized thioredoxin  (cytosol)
   Genes: ECP02999172_RS24065
   KEGG R02023; MetaNetX MNXR104079

34. Uridine triphosphate:AMP phosphotransferase (UTPATPT), EC 2.7.4.10
   AMP + UTP <-> ADP + UDP  (cytosol)
   Genes: 1116048.3.538_17.peg
   MetaNetX MNXR73615

35. Ribonucleoside-Diphosphate Reductase (CDP) (RNDR3), EC 1.17.4.1
   CDP + Reduced thioredoxin -> dCDP + H2O + Oxidized thioredoxin  (cytosol)
   Genes: ECP02999172_RS13225 or (ECP02999172_RS15225 and ECP02999172_RS15215 and ECP02999172_RS15220) or ECP02999172_RS13220
   KEGG R02024; MetaNetX MNXR104064

36. Deoxyguanylate Kinase (dGMP:ATP) (DGK1), EC 2.7.4.12, 2.7.4.13, 2.7.4.8
   ATP + dGMP <-> ADP + dGDP  (cytosol)
   Genes: ECP02999172_RS20555 or ECP02999172_RS23285
   Rhea 12700; KEGG R02090; MetaNetX MNXR97320

37. adenylate kinase (dGTP) (ADK9)
   AMP + dGTP <-> ADP + dGDP  (cytosol)
   Genes: 1116048.3.538_17.peg

38. Nucleoside-Diphosphate Kinase (ATP:dGDP) (NDPK5), EC 2.7.4.6
   ATP + dGDP <-> ADP + dGTP  (cytosol)
   Genes: ECP02999172_RS14540
   Rhea 27693; KEGG R01857; MetaNetX MNXR96118

39. Deoxyuridine Kinase (ATP:Deoxyuridine) (DURIK1), EC 2.7.1.145, 2.7.1.21
   ATP + Deoxyuridine -> ADP + dUMP + H+  (cytosol)
   Genes: ECP02999172_RS07815
   Rhea 28209; KEGG R02099; MetaNetX MNXR97817

40. Thymidylate Synthase (TMDS), EC 2.1.1.45
   dUMP + 5,10-Methylenetetrahydrofolate -> 7,8-Dihydrofolate + dTMP  (cytosol)
   Genes: 1116048.3.3157_20.peg
   KEGG R02101; MetaNetX MNXR104889

41. DTMP Kinase (DTMPK), EC 2.7.4.12, 2.7.4.13, 2.7.4.9
   ATP + dTMP -> ADP + dTDP  (cytosol)
   Genes: ECP02999172_RS07185
   Rhea 13520; KEGG R02094; MetaNetX MNXR97804

42. adenylate kinase (dTTP) (ADK10)
   AMP + dTTP <-> ADP + dTDP  (cytosol)
   Genes: 1116048.3.538_17.peg

43. Nucleoside-Diphosphate Kinase (ATP:dTDP) (NDPK4), EC 2.7.4.6
   ATP + dTDP <-> ADP + dTTP  (cytosol)
   Genes: ECP02999172_RS14540
   Rhea 27685; KEGG R02093; MetaNetX MNXR101937

44. Deoxyuridine Phosphorylase (DURIPP), EC 2.4.2.1, 2.4.2.2, 2.4.2.3, 2.4.2.4
   Deoxyuridine + phosphate <-> 2-Deoxy-D-ribose 1-phosphate + uracil  (cytosol)
   Genes: ECP02999172_RS25240
   Rhea 22827; KEGG R02484; MetaNetX MNXR97818

45. guanosine-5-triphosphate,3-diphosphate diphosphatase (GTPDPDP), EC 3.6.1.40
   Guanosine 3-diphosphate 5-triphosphate + H2O -> H+ + phosphate + Guanosine 3,5-bis(diphosphate)  (cytosol)
   Genes: ECP02999172_RS21285
   MetaNetX MNXR69191

46. guanosine-3,5-bis(diphosphate) 3-diphosphatase (PPGPPDP), EC 3.1.7.2
   H2O + Guanosine 3,5-bis(diphosphate) -> GDP + Diphosphate  (cytosol)
   Genes: ECP02999172_RS15875 or ECP02999172_RS20565
   MetaNetX MNXR69771

47. Inosine hydrolase (INSH), EC 3.2.2.8
   H2O + Inosine -> Hypoxanthine + D-ribose  (cytosol)
   Genes: ECP02999172_RS00125 or ECP02999172_RS12870
   MetaNetX MNXR69281

48. Nucleoside-Diphosphate Kinase (ATP:GDP) (NDPK1), EC 2.7.4.6
   ATP + GDP <-> ADP + GTP  (cytosol)
   Genes: ECP02999172_RS14540
   Rhea 27689; KEGG R00330; MetaNetX MNXR96119

49. 5-Nucleotidase (dAMP) (NTD6), EC 3.1.3.5, 3.1.3.89
   dAMP(2-) + H2O -> 2-deoxyadenosine + phosphate  (cytosol)
   Genes: ECP02999172_RS02730
   Rhea 29374; KEGG R02088; MetaNetX MNXR102036

50. Deoxyadenosine Deaminase (DADA), EC 3.5.4.4
   2-deoxyadenosine + H2O + H+ -> Deoxyinosine + Ammonium  (cytosol)
   Genes: ECP02999172_RS10035
   Rhea 28193; KEGG R02556; MetaNetX MNXR97076

51. 5-Nucleotidase (AMP) (NTD7), EC 3.1.3.5
   AMP + H2O -> Adenosine + phosphate  (cytosol)
   Genes: ECP02999172_RS02730
   Rhea 29378; KEGG R00183; MetaNetX MNXR102037

52. 5-Nucleotidase (dGMP) (NTD8), EC 3.1.3.5, 3.1.3.89
   dGMP + H2O -> Deoxyguanosine + phosphate  (cytosol)
   Genes: ECP02999172_RS02730
   Rhea 29382; KEGG R01968; MetaNetX MNXR102038

53. Ribonucleoside-Diphosphate Reductase (ADP) (RNDR1), EC 1.17.4.1
   ADP + Reduced thioredoxin -> dADP + H2O + Oxidized thioredoxin  (cytosol)
   Genes: ECP02999172_RS13225 or (ECP02999172_RS15225 and ECP02999172_RS15215 and ECP02999172_RS15220) or ECP02999172_RS13220
   KEGG R02017; MetaNetX MNXR104060

54. adenylate kinase (dATP) (ADK7)
   AMP + dATP <-> ADP + dADP  (cytosol)
   Genes: 1116048.3.538_17.peg

55. guanylate kinase (GMPdATP) (GK2), EC 2.7.4.8
   dATP + GMP <-> dADP + GDP  (cytosol)
   Genes: ECP02999172_RS23285 or ECP02999172_RS20555
   MetaNetX MNXR69139

56. Nucleoside-Diphosphate Kinase (ATP:dADP) (NDPK8), EC 2.7.4.6
   ATP + dADP <-> ADP + dATP  (cytosol)
   Genes: ECP02999172_RS14540
   Rhea 27677; KEGG R01137; MetaNetX MNXR101940

57. ATP:AMP Phosphotransferase Ec:2.7.4.11 (r0345)
   ATP + dAMP(2-) <-> ADP + dADP  (cytosol)
   Genes: ECP02999172_RS02700
   MetaNetX MNXR68634

58. Ribonucleoside-Diphosphate Reductase (GDP) (RNDR2), EC 1.17.4.1
   GDP + Reduced thioredoxin -> dGDP + H2O + Oxidized thioredoxin  (cytosol)
   Genes: ECP02999172_RS13225 or (ECP02999172_RS15225 and ECP02999172_RS15215 and ECP02999172_RS15220) or ECP02999172_RS13220
   KEGG R02019; MetaNetX MNXR104062

59. Ribonucleoside-Diphosphate Reductase (UDP) (RNDR4), EC 1.17.4.1
   Reduced thioredoxin + UDP -> dUDP + H2O + Oxidized thioredoxin  (cytosol)
   Genes: ECP02999172_RS13225 or (ECP02999172_RS15220 and ECP02999172_RS15215 and ECP02999172_RS15225) or ECP02999172_RS13220
   KEGG R02018; MetaNetX MNXR104066

60. ribonucleoside-triphosphate reductase (ATP) (RNTR1), EC 1.17.4.2
   ATP + Reduced thioredoxin -> dATP + H2O + Oxidized thioredoxin  (cytosol)
   Genes: ECP02999172_RS24065
   KEGG R02014; MetaNetX MNXR104070

61. ribonucleoside-triphosphate reductase (GTP) (RNTR2), EC 1.17.4.2
   GTP + Reduced thioredoxin -> dGTP + H2O + Oxidized thioredoxin  (cytosol)
   Genes: ECP02999172_RS24065
   KEGG R02020; MetaNetX MNXR104073

62. Sulfate Adenylyltransferase (SADT), EC 2.7.7.4
   ATP + H+ + sulfate -> 5-adenylyl sulfate(2-) + Diphosphate  (cytosol)
   Genes: 1116048.3.3075_9.peg or 1116048.3.3076_10.peg
   KEGG R00529; MetaNetX MNXR104240

63. Adenylyl-Sulfate Kinase (ADSK), EC 2.7.1.25
   5-adenylyl sulfate(2-) + ATP -> ADP + H+ + Phosphoadenosine phosphosulfate  (cytosol)
   Genes: 1116048.3.3074.peg
   Rhea 24155; KEGG R00509; MetaNetX MNXR95159

64. Thymidine Kinase (ATP:Thymidine) (TMDK1), EC 2.7.1.145, 2.7.1.21
   ATP + Thymidine -> ADP + dTMP + H+  (cytosol)
   Genes: ECP02999172_RS07815
   KEGG R01567; MetaNetX MNXR104885

65. UMP Kinase (UMPK), EC 2.7.4.14, 2.7.4.22, 2.7.4.4
   ATP + UMP <-> ADP + UDP  (cytosol)
   KEGG R00158; MetaNetX MNXR105118

66. Adenylosuccinate Synthase (ADSS), EC 6.3.4.4
   L-aspartate + GTP + IMP -> N6-(1,2-Dicarboxyethyl)-AMP + GDP + 2 H+ + phosphate  (cytosol)
   Genes: 1116048.3.4669.peg
   Rhea 15756; KEGG R01135; MetaNetX MNXR95495

67. ITPcytidine 5-phosphotransferase (CYTDK3), EC 2.7.4.14
   Cytidine + ITP(3-) -> CMP + H+ + IDP(3-)  (cytosol)
   Genes: ECP02999172_RS05650
   MetaNetX MNXR73711

68. Nucleoside-Diphosphate Kinase (ATP:IDP) (NDPK9), EC 2.7.4.6
   ATP + IDP(3-) <-> ADP + ITP(3-)  (cytosol)
   Genes: ECP02999172_RS14540
   Rhea 30350; KEGG R00722; MetaNetX MNXR101941

69. Guanylate Kinase (GMP:ATP) (GK1), EC 2.7.4.8
   ATP + GMP <-> ADP + GDP  (cytosol)
   Genes: ECP02999172_RS20555 or ECP02999172_RS23285
   Rhea 20783; KEGG R00332; MetaNetX MNXR100144

70. GMP Reductase (GMPR), EC 1.7.1.7
   GMP + 2 H+ + NADPH -> IMP + NADP+ + Ammonium  (cytosol)
   Genes: 1116048.3.100.peg
   Rhea 17188; KEGG R01134; MetaNetX MNXR100382

71. IMP Dehydrogenase (IMPD), EC 1.1.1.205
   H2O + IMP + NAD+ -> H+ + NADH + Xanthosine 5-phosphate  (cytosol)
   Genes: 1116048.3.2838_19.peg
   Rhea 11711; KEGG R01130; MetaNetX MNXR100830

72. GMP Synthase (GMPS2), EC 6.3.5.2
   ATP + L-glutamine + H2O + Xanthosine 5-phosphate -> AMP + L-glutamate + GMP + 2 H+ + Diphosphate  (cytosol)
   Genes: 1116048.3.2839_17.peg
   Rhea 11683; KEGG R01231; MetaNetX MNXR100384

73. 5-Nucleotidase (GMP) (NTD9), EC 3.1.3.5
   GMP + H2O -> Guanosine + phosphate  (cytosol)
   Genes: ECP02999172_RS02730
   Rhea 27717; KEGG R01227; MetaNetX MNXR100381

74. Guanosine ribohydrolase (GNNUC), EC 3.2.2.1
   Guanosine + H2O -> Guanine + D-ribose  (cytosol)
   Genes: ECP02999172_RS00125 or ECP02999172_RS12870
   MetaNetX MNXR69180

75. guanosine kinase (GSNK), EC 2.7.1.73
   ATP + Guanosine -> ADP + GMP + H+  (cytosol)
   Genes: ECP02999172_RS02715
   MetaNetX MNXR2817

76. 5-Nucleotidase (XMP) (NTD10), EC 3.1.3.5
   H2O + Xanthosine 5-phosphate -> phosphate + xanthosine  (cytosol)
   Genes: ECP02999172_RS02730
   Rhea 28533; KEGG R02719; MetaNetX MNXR102029

77. Xanthosine hydrolase (XTSNH), EC 3.2.2.8
   H2O + xanthosine -> D-ribose + Xanthine  (cytosol)
   Genes: ECP02999172_RS12870 or ECP02999172_RS00125
   MetaNetX MNXR70077